Transport, Inner Membrane in Escherichia coli str. K-12 substr. MG1655 (part 2 of 2)
Subsystem of iML1515 with pDNA synthesis and sink reactions. (Gotsmy/FBA-Hyb), a genome-scale metabolic model of Escherichia coli str. K-12 substr. MG1655. It holds 366 reactions and 299 genes.
The model file names no subsystems; reactions are grouped by the subsystem or pathway that their identifiers have in BiGG, VMH, KEGG or MetaCyc, so a group may be only a fragment of its pathway.

186. Sn-glycerol-3-phosphocholine transport via ABC system (periplasm)
   ATP [cytosol] + Sn-Glycero-3-phosphocholine [periplasm] + H2O [cytosol] → ADP [cytosol] + Sn-Glycero-3-phosphocholine [cytosol] + H+ [cytosol] + Phosphate [cytosol]
   Genes: ugpC and ugpE and ugpB and ugpA

187. Phosphatidate transport via ABC system (n-C18:1, periplasm)
   ATP [cytosol] + H2O [cytosol] + 1,2-dioctadec-11-enoyl-sn-glycerol 3-phosphate [cytosol] → ADP [cytosol] + H+ [cytosol] + 1,2-dioctadec-11-enoyl-sn-glycerol 3-phosphate [periplasm] + Phosphate [cytosol]
   Genes: msbA

188. 1,2 diacylglycerol transport via flipping (periplasm to cytoplasm, n-C14:1)
   1,2-Diacyl-sn-glycerol (ditetradec-7-enoyl, n-C14:1) [periplasm] → 1,2-Diacyl-sn-glycerol (ditetradec-7-enoyl, n-C14:1) [cytosol]

189. L-Prolinylglycine (Pro-Gly) transport via ABC system (periplasm)
   ATP [cytosol] + H2O [cytosol] + L-Prolinylglycine [periplasm] → ADP [cytosol] + H+ [cytosol] + Phosphate [cytosol] + L-Prolinylglycine [cytosol]
   Genes: dppA and dppC and dppF and dppD and dppB

190. 2-Acyl-sn-glycero-3-phosphoglycerol (n-C14:0) transporter via facilitated diffusion (periplasm)
   2-Acyl-sn-glycero-3-phosphoglycerol (n-C14:0) [periplasm] → 2-Acyl-sn-glycero-3-phosphoglycerol (n-C14:0) [cytosol]
   Genes: lplT

191. 2-Acyl-sn-glycero-3-phosphoglycerol (n-C16:0) transporter via facilitated diffusion (periplasm)
   2-Acyl-sn-glycero-3-phosphoglycerol (n-C16:0) [periplasm] → 2-Acyl-sn-glycero-3-phosphoglycerol (n-C16:0) [cytosol]
   Genes: lplT

192. D-lactate transport via proton symport (periplasm)
   H+ [periplasm] + D-Lactate [periplasm] ⇌ H+ [cytosol] + D-Lactate [cytosol]
   Genes: lldP or glcA

193. Phosphatidylglycerol transport via ABC system (n-C16:0, periplasm)
   ATP [cytosol] + H2O [cytosol] + Phosphatidylglycerol (dihexadecanoyl, n-C16:0) [cytosol] → ADP [cytosol] + H+ [cytosol] + Phosphatidylglycerol (dihexadecanoyl, n-C16:0) [periplasm] + Phosphate [cytosol]
   Genes: msbA

194. Fructose transport via PEP:Pyr PTS (f6p generating) (periplasm)
   D-Fructose [periplasm] + Phosphoenolpyruvate [cytosol] → D-Fructose 6-phosphate [cytosol] + Pyruvate [cytosol]
   Genes: manY and manX and ptsI and manZ and ptsH

195. Phosphatidylglycerophosphate transport via ABC system (n-C14:0, periplasm)
   ATP [cytosol] + H2O [cytosol] + Phosphatidylglycerophosphate (ditetradecanoyl, n-C14:0) [cytosol] → ADP [cytosol] + H+ [cytosol] + Phosphatidylglycerophosphate (ditetradecanoyl, n-C14:0) [periplasm] + Phosphate [cytosol]
   Genes: msbA

196. Glucose-6-phosphate transport via phosphate antiport (periplasm)
   D-Glucose 6-phosphate [periplasm] + 2 Phosphate [cytosol] → D-Glucose 6-phosphate [cytosol] + 2 Phosphate [periplasm]
   Genes: uhpT

197. (S)-Propane-1,2-diol facilitated transport (periplasm)
   (S)-Propane-1,2-diol [periplasm] ⇌ (S)-Propane-1,2-diol [cytosol]

198. Hydrogen transport diffusion (periplasm)
   Hydrogen [periplasm] ⇌ Hydrogen [cytosol]
   Genes: none (spontaneous)

199. D-glucosamine transport via PEP:Pyr PTS (periplasm)
   D-Glucosamine [periplasm] + Phosphoenolpyruvate [cytosol] → D-Glucosamine 6-phosphate [cytosol] + Pyruvate [cytosol]
   Genes: ptsH and ptsI and manZ and manX and manY

200. (R)-Propane-1,2-diol facilitated transport (periplasm)
   (R)-Propane-1,2-diol [periplasm] ⇌ (R)-Propane-1,2-diol [cytosol]

201. KDO(2)-lipid IV A transport via ABC system (periplasm)
   ATP [cytosol] + H2O [cytosol] + KDO(2)-lipid IV(A) [cytosol] → ADP [cytosol] + H+ [cytosol] + KDO(2)-lipid IV(A) [periplasm] + Phosphate [cytosol]
   Genes: msbA

202. Fructose-6-phosphate transport via phosphate antiport (periplasm)
   D-Fructose 6-phosphate [periplasm] + 2 Phosphate [cytosol] → D-Fructose 6-phosphate [cytosol] + 2 Phosphate [periplasm]
   Genes: uhpT

203. Propanal transport via channel (periplasm)
   Propanal [cytosol] ⇌ Propanal [periplasm]

204. D-Glucosamine 6-phosphate transport via phosphate antiport (periplasm)
   D-Glucosamine 6-phosphate [periplasm] + 2 Phosphate [cytosol] → D-Glucosamine 6-phosphate [cytosol] + 2 Phosphate [periplasm]
   Genes: uhpT

205. Phosphatidylethanolamine transport via ABC system (n-C14:1, periplasm)
   ATP [cytosol] + H2O [cytosol] + Phosphatidylethanolamine (ditetradec-7-enoyl, n-C14:1) [cytosol] → ADP [cytosol] + H+ [cytosol] + Phosphatidylethanolamine (ditetradec-7-enoyl, n-C14:1) [periplasm] + Phosphate [cytosol]
   Genes: msbA

206. Phosphatidylethanolamine transport via ABC system (n-C16:0, periplasm)
   ATP [cytosol] + H2O [cytosol] + Phosphatidylethanolamine (dihexadecanoyl, n-C16:0) [cytosol] → ADP [cytosol] + H+ [cytosol] + Phosphatidylethanolamine (dihexadecanoyl, n-C16:0) [periplasm] + Phosphate [cytosol]
   Genes: msbA

207. Phosphatidylethanolamine transport via ABC system (n-C16:1, periplasm)
   ATP [cytosol] + H2O [cytosol] + Phosphatidylethanolamine (dihexadec-9enoyl, n-C16:1) [cytosol] → ADP [cytosol] + H+ [cytosol] + Phosphatidylethanolamine (dihexadec-9enoyl, n-C16:1) [periplasm] + Phosphate [cytosol]
   Genes: msbA

208. Phosphatidylglycerol transport via ABC system (n-C14:0, periplasm)
   ATP [cytosol] + H2O [cytosol] + Phosphatidylglycerol (ditetradecanoyl, n-C14:0) [cytosol] → ADP [cytosol] + H+ [cytosol] + Phosphatidylglycerol (ditetradecanoyl, n-C14:0) [periplasm] + Phosphate [cytosol]
   Genes: msbA

209. Phosphatidylglycerol transport via ABC system (n-C14:1, periplasm)
   ATP [cytosol] + H2O [cytosol] + Phosphatidylglycerol (ditetradec-7-enoyl, n-C14:1) [cytosol] → ADP [cytosol] + H+ [cytosol] + Phosphatidylglycerol (ditetradec-7-enoyl, n-C14:1) [periplasm] + Phosphate [cytosol]
   Genes: msbA

210. 1,2 diacylglycerol transport via flipping (periplasm to cytoplasm, n-C14:0)
   1,2-Diacyl-sn-glycerol (ditetradecanoyl, n-C14:0) [periplasm] → 1,2-Diacyl-sn-glycerol (ditetradecanoyl, n-C14:0) [cytosol]

211. Phosphatidylglycerol transport via ABC system (n-C18:0, periplasm)
   ATP [cytosol] + H2O [cytosol] + Phosphatidylglycerol (dioctadecanoyl, n-C18:0) [cytosol] → ADP [cytosol] + H+ [cytosol] + Phosphatidylglycerol (dioctadecanoyl, n-C18:0) [periplasm] + Phosphate [cytosol]
   Genes: msbA

212. 1,2 diacylglycerol transport via flipping (periplasm to cytoplasm, n-C16:0)
   1,2-Diacyl-sn-glycerol (dihexadecanoyl, n-C16:0) [periplasm] → 1,2-Diacyl-sn-glycerol (dihexadecanoyl, n-C16:0) [cytosol]

213. Phosphatidylglycerol transport via ABC system (n-C18:1, periplasm)
   ATP [cytosol] + H2O [cytosol] + Phosphatidylglycerol (dioctadec-11-enoyl, n-C18:1) [cytosol] → ADP [cytosol] + H+ [cytosol] + Phosphatidylglycerol (dioctadec-11-enoyl, n-C18:1) [periplasm] + Phosphate [cytosol]
   Genes: msbA

214. Phosphatidylglycerophosphate transport via ABC system (n-C14:1, periplasm)
   ATP [cytosol] + H2O [cytosol] + Phosphatidylglycerophosphate (ditetradec-7-enoyl, n-C14:1) [cytosol] → ADP [cytosol] + H+ [cytosol] + Phosphatidylglycerophosphate (ditetradec-7-enoyl, n-C14:1) [periplasm] + Phosphate [cytosol]
   Genes: msbA

215. Phosphatidylglycerophosphate transport via ABC system (n-C16:0, periplasm)
   ATP [cytosol] + H2O [cytosol] + Phosphatidylglycerophosphate (dihexadecanoyl, n-C16:0) [cytosol] → ADP [cytosol] + H+ [cytosol] + Phosphatidylglycerophosphate (dihexadecanoyl, n-C16:0) [periplasm] + Phosphate [cytosol]
   Genes: msbA

216. 1,2 diacylglycerol transport via flipping (periplasm to cytoplasm, n-C18:0)
   1,2-Diacyl-sn-glycerol (dioctadecanoyl, n-C18:0) [periplasm] → 1,2-Diacyl-sn-glycerol (dioctadecanoyl, n-C18:0) [cytosol]

217. Phosphatidylglycerophosphate transport via ABC system (n-C18:0, periplasm)
   ATP [cytosol] + H2O [cytosol] + Phosphatidylglycerophosphate (dioctadecanoyl, n-C18:0) [cytosol] → ADP [cytosol] + H+ [cytosol] + Phosphatidylglycerophosphate (dioctadecanoyl, n-C18:0) [periplasm] + Phosphate [cytosol]
   Genes: msbA

218. Phosphatidate transport via ABC system (n-C14:0, periplasm)
   ATP [cytosol] + H2O [cytosol] + 1,2-ditetradecanoyl-sn-glycerol 3-phosphate [cytosol] → ADP [cytosol] + H+ [cytosol] + 1,2-ditetradecanoyl-sn-glycerol 3-phosphate [periplasm] + Phosphate [cytosol]
   Genes: msbA

219. 1,2 diacylglycerol transport via flipping (periplasm to cytoplasm, n-C12:0)
   1,2-Diacyl-sn-glycerol (didodecanoyl, n-C12:0) [periplasm] → 1,2-Diacyl-sn-glycerol (didodecanoyl, n-C12:0) [cytosol]

220. Phosphatidylglycerol transport via ABC system (n-C12:0, periplasm)
   ATP [cytosol] + H2O [cytosol] + Phosphatidylglycerol (didodecanoyl, n-C12:0) [cytosol] → ADP [cytosol] + H+ [cytosol] + Phosphatidylglycerol (didodecanoyl, n-C12:0) [periplasm] + Phosphate [cytosol]
   Genes: msbA

221. Phosphatidylethanolamine transport via ABC system (n-C14:0, periplasm)
   ATP [cytosol] + H2O [cytosol] + Phosphatidylethanolamine (ditetradecanoyl, n-C14:0) [cytosol] → ADP [cytosol] + H+ [cytosol] + Phosphatidylethanolamine (ditetradecanoyl, n-C14:0) [periplasm] + Phosphate [cytosol]
   Genes: msbA

222. 2-Acyl-sn-glycero-3-phosphoethanolamine (n-C14:0) transporter via facilitated diffusion (periplasm)
   2-Acyl-sn-glycero-3-phosphoethanolamine (n-C14:0) [periplasm] → 2-Acyl-sn-glycero-3-phosphoethanolamine (n-C14:0) [cytosol]
   Genes: lplT

223. 2-Acyl-sn-glycero-3-phosphoethanolamine (n-C16:0) transporter via facilitated diffusion (periplasm)
   2-Acyl-sn-glycero-3-phosphoethanolamine (n-C16:0) [periplasm] → 2-Acyl-sn-glycero-3-phosphoethanolamine (n-C16:0) [cytosol]
   Genes: lplT

224. 2-Acyl-sn-glycero-3-phosphoethanolamine (n-C18:0) transporter via facilitated diffusion (periplasm)
   2-Acyl-sn-glycero-3-phosphoethanolamine (n-C18:0) [periplasm] → 2-Acyl-sn-glycero-3-phosphoethanolamine (n-C18:0) [cytosol]
   Genes: lplT

225. 2-Acyl-sn-glycero-3-phosphoethanolamine (n-C14:1) transporter via facilitated diffusion (periplasm)
   2-Acyl-sn-glycero-3-phosphoethanolamine (n-C14:1) [periplasm] → 2-Acyl-sn-glycero-3-phosphoethanolamine (n-C14:1) [cytosol]
   Genes: lplT

226. 2-Acyl-sn-glycero-3-phosphoethanolamine (n-C16:1) transporter via facilitated diffusion (periplasm)
   2-Acyl-sn-glycero-3-phosphoethanolamine (n-C16:1) [periplasm] → 2-Acyl-sn-glycero-3-phosphoethanolamine (n-C16:1) [cytosol]
   Genes: lplT

227. 2-Acyl-sn-glycero-3-phosphatidate (n-C16:1) transporter via facilitated diffusion (periplasm)
   2-hexadec-9-enoyl-sn-glycerol 3-phosphate [periplasm] → 2-hexadec-9-enoyl-sn-glycerol 3-phosphate [cytosol]
   Genes: lplT

228. 2-Acyl-sn-glycero-3-phosphatidate (n-C18:1) transporter via facilitated diffusion (periplasm)
   2-octadec-11-enoyl-sn-glycerol 3-phosphate [periplasm] → 2-octadec-11-enoyl-sn-glycerol 3-phosphate [cytosol]
   Genes: lplT

229. 2-Acyl-sn-glycero-3-phosphoglycerol (n-C12:0) transporter via facilitated diffusion (periplasm)
   2-Acyl-sn-glycero-3-phosphoglycerol (n-C12:0) [periplasm] → 2-Acyl-sn-glycero-3-phosphoglycerol (n-C12:0) [cytosol]
   Genes: lplT

230. Phosphatidate transport via ABC system (n-C14:1, periplasm)
   ATP [cytosol] + H2O [cytosol] + 1,2-ditetradec-7-enoyl-sn-glycerol 3-phosphate [cytosol] → ADP [cytosol] + H+ [cytosol] + 1,2-ditetradec-7-enoyl-sn-glycerol 3-phosphate [periplasm] + Phosphate [cytosol]
   Genes: msbA

231. Phosphatidate transport via ABC system (n-C16:1, periplasm)
   ATP [cytosol] + H2O [cytosol] + 1,2-dihexadec-9-enoyl-sn-glycerol 3-phosphate [cytosol] → ADP [cytosol] + H+ [cytosol] + 1,2-dihexadec-9-enoyl-sn-glycerol 3-phosphate [periplasm] + Phosphate [cytosol]
   Genes: msbA

232. Phosphatidate transport via ABC system (n-C18:0, periplasm)
   ATP [cytosol] + H2O [cytosol] + 1,2-dioctadecanoyl-sn-glycerol 3-phosphate [cytosol] → ADP [cytosol] + H+ [cytosol] + 1,2-dioctadecanoyl-sn-glycerol 3-phosphate [periplasm] + Phosphate [cytosol]
   Genes: msbA

233. Phosphatidylethanolamine transport via ABC system (n-C12:0, periplasm)
   ATP [cytosol] + H2O [cytosol] + Phosphatidylethanolamine (didodecanoyl, n-C12:0) [cytosol] → ADP [cytosol] + H+ [cytosol] + Phosphatidylethanolamine (didodecanoyl, n-C12:0) [periplasm] + Phosphate [cytosol]
   Genes: msbA

234. Phosphatidylethanolamine transport via ABC system (n-C18:0, periplasm)
   ATP [cytosol] + H2O [cytosol] + Phosphatidylethanolamine (dioctadecanoyl, n-C18:0) [cytosol] → ADP [cytosol] + H+ [cytosol] + Phosphatidylethanolamine (dioctadecanoyl, n-C18:0) [periplasm] + Phosphate [cytosol]
   Genes: msbA

235. Thiol:disulfide reductase (DsbC)
   Protein disulfide isomerase II (oxidized) [periplasm] + Fused thiol:disulfide interchange protein (reduced) [cytosol] → Protein disulfide isomerase II (reduced) [periplasm] + Fused thiol:disulfide interchange protein (oxidized) [cytosol]
   Genes: dsbC and dsbD

236. L-Cysteinylglycine (Cys-Gly) transport via ABC system (periplasm)
   ATP [cytosol] + Cys Gly [periplasm] + H2O [cytosol] → ADP [cytosol] + Cys Gly [cytosol] + H+ [cytosol] + Phosphate [cytosol]
   Genes: dppA and dppC and dppB and dppF and dppD

237. 2-Acyl-sn-glycero-3-phosphoethanolamine (n-C18:1) transporter via facilitated diffusion (periplasm)
   2-Acyl-sn-glycero-3-phosphoethanolamine (n-C18:1) [periplasm] → 2-Acyl-sn-glycero-3-phosphoethanolamine (n-C18:1) [cytosol]
   Genes: lplT

238. 2-Acyl-sn-glycero-3-phosphatidate (n-C14:0) transporter via facilitated diffusion (periplasm)
   2-tetradecanoyl-sn-glycerol 3-phosphate [periplasm] → 2-tetradecanoyl-sn-glycerol 3-phosphate [cytosol]
   Genes: lplT

239. 2-Acyl-sn-glycero-3-phosphatidate (n-C16:0) transporter via facilitated diffusion (periplasm)
   2-hexadecanoyl-sn-glycerol 3-phosphate [periplasm] → 2-hexadecanoyl-sn-glycerol 3-phosphate [cytosol]
   Genes: lplT

240. 2-Acyl-sn-glycero-3-phosphatidate (n-C18:0) transporter via facilitated diffusion (periplasm)
   2-octadecanoyl-sn-glycerol 3-phosphate [periplasm] → 2-octadecanoyl-sn-glycerol 3-phosphate [cytosol]
   Genes: lplT

241. 2-Acyl-sn-glycero-3-phosphatidate (n-C14:1) transporter via facilitated diffusion (periplasm)
   2-tetradec-7-enoyl-sn-glycerol 3-phosphate [periplasm] → 2-tetradec-7-enoyl-sn-glycerol 3-phosphate [cytosol]
   Genes: lplT

242. Phosphatidylethanolamine transport via ABC system (n-C18:1, periplasm)
   ATP [cytosol] + H2O [cytosol] + Phosphatidylethanolamine (dioctadec-11-enoyl, n-C18:1) [cytosol] → ADP [cytosol] + H+ [cytosol] + Phosphatidylethanolamine (dioctadec-11-enoyl, n-C18:1) [periplasm] + Phosphate [cytosol]
   Genes: msbA

243. 1,2 diacylglycerol transport via flipping (periplasm to cytoplasm, n-C16:1)
   1,2-Diacyl-sn-glycerol (dihexadec-9-enoyl, n-C16:1) [periplasm] → 1,2-Diacyl-sn-glycerol (dihexadec-9-enoyl, n-C16:1) [cytosol]

244. 1,2 diacylglycerol transport via flipping (periplasm to cytoplasm, n-C18:1)
   1,2-Diacyl-sn-glycerol (dioctadec-11-enoyl, n-C18:1) [periplasm] → 1,2-Diacyl-sn-glycerol (dioctadec-11-enoyl, n-C18:1) [cytosol]

245. Thiol:disulfide reductase (DsbG)
   Fused thiol:disulfide interchange protein (reduced) [cytosol] + Periplasmic disulfide isomerase/thiol-disulphide oxidase (oxidized) [periplasm] → Fused thiol:disulfide interchange protein (oxidized) [cytosol] + Periplasmic disulfide isomerase/thiol-disulphide oxidase (reduced) [periplasm]
   Genes: dsbG and dsbD

246. 2,3-diaminopropionate transport in via proton symport
   2,3-diaminopropionate [periplasm] + H+ [periplasm] → 2,3-diaminopropionate [cytosol] + H+ [cytosol]

247. 5-Dehydro-D-gluconate transport via proton symport, reversible (periplasm)
   5-Dehydro-D-gluconate [periplasm] + H+ [periplasm] ⇌ 5-Dehydro-D-gluconate [cytosol] + H+ [cytosol]
   Genes: idnT

248. D-galactonate transport via proton symport (periplasm)
   D-Galactonate [periplasm] + H+ [periplasm] → D-Galactonate [cytosol] + H+ [cytosol]
   Genes: dgoT

249. D-serine transport in via proton symport (periplasm)
   H+ [periplasm] + D-Serine [periplasm] → H+ [cytosol] + D-Serine [cytosol]
   Genes: cycA

250. Na+/Propionate symporter (periplasm)
   Sodium [periplasm] + Propionate (n-C3:0) [periplasm] → Sodium [cytosol] + Propionate (n-C3:0) [cytosol]
   Genes: putP

251. Orotate transport via proton symport (2 H) (periplasm)
   2 H+ [periplasm] + Orotate [periplasm] → 2 H+ [cytosol] + Orotate [cytosol]
   Genes: dctA

252. D-Malate transport via proton symport (2 H) (periplasm)
   2 H+ [periplasm] + D-Malate [periplasm] → 2 H+ [cytosol] + D-Malate [cytosol]
   Genes: dctA

253. Fructoselysine transport via proton symport (periplasm)
   Fructoselysine [periplasm] + H+ [periplasm] → Fructoselysine [cytosol] + H+ [cytosol]
   Genes: frlA

254. Psicoselysine transport via proton symport (periplasm)
   H+ [periplasm] + Psicoselysine [periplasm] → H+ [cytosol] + Psicoselysine [cytosol]
   Genes: frlA

255. Beta-alanine transport in via proton symport (periplasm)
   Beta-Alanine [periplasm] + H+ [periplasm] → Beta-Alanine [cytosol] + H+ [cytosol]
   Genes: cycA

256. D-alanine transport in via proton symport (periplasm)
   D-Alanine [periplasm] + H+ [periplasm] → D-Alanine [cytosol] + H+ [cytosol]
   Genes: cycA

257. L-galactonate transport via proton symport (periplasm)
   L-Galactonate [periplasm] + H+ [periplasm] → L-Galactonate [cytosol] + H+ [cytosol]
   Genes: lgoT

258. Thymine transport out via proton antiport (periplasm)
   H+ [periplasm] + Thymine [cytosol] → H+ [cytosol] + Thymine [periplasm]

259. Ethanolamine transport in via proton symport
   Ethanolamine [periplasm] + H+ [periplasm] → Ethanolamine [cytosol] + H+ [cytosol]

260. L-alanyl-L-glutamate transport in via proton symport (periplasm)
   L-alanine-L-glutamate [periplasm] + H+ [periplasm] → L-alanine-L-glutamate [cytosol] + H+ [cytosol]
   Genes: dtpA or dtpB or dtpC or dtpD

261. Methanol reversible transport via diffusion (periplasm)
   Methanol [periplasm] ⇌ Methanol [cytosol]
   Genes: none (spontaneous)

262. Ethanol reversible transport via diffusion (periplasm)
   Ethanol [periplasm] ⇌ Ethanol [cytosol]
   Genes: none (spontaneous)

263. 5-Methylthio-D-ribose transport via proton symport (periplasm)
   5-Methylthio-D-ribose [cytosol] + H+ [cytosol] → 5-Methylthio-D-ribose [periplasm] + H+ [periplasm]

264. L-alanyl-D-glutamate transport in via proton symport (periplasm)
   L-alanine-D-glutamate [periplasm] + H+ [periplasm] → L-alanine-D-glutamate [cytosol] + H+ [cytosol]
   Genes: dtpD or dtpA or dtpB or dtpC

265. 3-hydroxypropionate transport via proton symport (periplasm)
   3-Hydroxypropanoate [cytosol] + H+ [cytosol] → 3-Hydroxypropanoate [periplasm] + H+ [periplasm]

266. Biotin transport via proton symport (periplasm)
   Biotin [periplasm] + H+ [periplasm] → Biotin [cytosol] + H+ [cytosol]

267. D-xylonate reversible tranposrt (periplasm)
   D-Xylonate [periplasm] ⇌ D-Xylonate [cytosol]

268. 2-Deoxy-D-glucose transport via PEP:Pyr PTS (periplasm)
   2 Deoxy D glucose [periplasm] + Phosphoenolpyruvate [cytosol] → 2 Deoxy D glucose 6 phosphate [cytosol] + Pyruvate [cytosol]
   Genes: ptsH and manX and manZ and ptsI and manY

269. Arbutin transport via PEP:Pyr PTS (periplasm)
   Arbutin [periplasm] + Phosphoenolpyruvate [cytosol] → Arbutin 6-phosphate [cytosol] + Pyruvate [cytosol]
   Genes: (bglF and ptsI and ptsH) or (ascF and ptsI and ptsH)

270. Dimethyl sulfoxide transport via diffusion (periplasm)
   Dimethyl sulfoxide [periplasm] ⇌ Dimethyl sulfoxide [cytosol]
   Genes: none (spontaneous)

271. Pyridoxal import
   Pyridoxal [periplasm] → Pyridoxal [cytosol]

272. Na+/ 2,3-Dioxo-L-gulonate symport (periplasm)
   2,3-Dioxo-L-gulonate [periplasm] + Sodium [periplasm] → 2,3-Dioxo-L-gulonate [cytosol] + Sodium [cytosol]
   Genes: yiaM and yiaO and yiaN

273. Pyridoxine import
   Pyridoxine [periplasm] → Pyridoxine [cytosol]

274. Pyridoxamine import
   Pyridoxamine [periplasm] → Pyridoxamine [cytosol]

275. D-tartrate transport via proton symport (3 H) (periplasm)
   3 H+ [periplasm] + D-tartrate [periplasm] → 3 H+ [cytosol] + D-tartrate [cytosol]
   Genes: dcuB

276. Chitobiose transport via PEP:Pyr PTS (periplasm)
   N,N'-diacetylchitobiose [periplasm] + Phosphoenolpyruvate [cytosol] → Diacetylchitobiose-6-phosphate [cytosol] + Pyruvate [cytosol]
   Genes: chbB and chbC and chbA and ptsH and ptsI

277. F- efflux transport
   Fluoride [cytosol] → Fluoride [periplasm]
   Genes: crcB

278. 2,3-dihydroxypropane 1-sulfonate transporter
   2,3-Dihydroxypropane-1-sulfonate [cytosol] → 2,3-Dihydroxypropane-1-sulfonate [periplasm]
   Genes: yihP

279. Sulfoquinovose transporter
   Sulphoquinovose [periplasm] → Sulphoquinovose [cytosol]
   Genes: yihO

280. Quinate transport (periplasm)
   Quinate [periplasm] ⇌ Quinate [cytosol]

281. Sn-Glycerol 2-phosphate transport via ABC system (periplasm)
   ATP [cytosol] + Glycerol 2-phosphate [periplasm] + H2O [cytosol] → ADP [cytosol] + Glycerol 2-phosphate [cytosol] + H+ [cytosol] + Phosphate [cytosol]
   Genes: ugpC and ugpB and ugpE and ugpA

282. Cholate transport via proton antiport
   Cholate c [cytosol] + H+ [periplasm] → Cholate c [periplasm] + H+ [cytosol]
   Genes: mdtM

283. P-aminobenzoyl glutamate:H+ symporter
   4-aminobenzoyl-glutamate [periplasm] + H+ [periplasm] ⇌ 4-aminobenzoyl-glutamate [cytosol] + H+ [cytosol]
   Genes: abgT

284. Cystine efflux transport
   L Cystine [cytosol] → L Cystine [periplasm]
   Genes: yijE

285. FAD transporter, periplasm
   FAD [cytosol] → FAD [periplasm]
   Genes: yeeO

286. Transport of poly-?-1,6-N-acetyl-D-glucosamine (poly-?-1,6-N-acetyl-D-glucosamine synthase)
   Poly-?-1,6-N-acetyl-D-glucosamine [cytosol] → Poly-?-1,6-N-acetyl-D-glucosamine [periplasm]
   Genes: pgaD and pgaC

287. 4-hydroxybenzoate transport out via antiporter
   4-Hydroxybenzoate [cytosol] + H+ [periplasm] → 4-Hydroxybenzoate [periplasm] + H+ [cytosol]
   Genes: aaeB and aaeA

288. Pseudouridine transport via permease
   Pseudouridine [periplasm] → Pseudouridine [cytosol]
   Genes: psuT

289. Methane Transport(periplasm)
   Methane [cytosol] → Methane [periplasm]

290. 1-O-methyl-Beta-D-glucuronate transport via proton symport (periplasm)
   H+ [periplasm] + 1-O-methyl-Beta-D-glucuronate [periplasm] → H+ [cytosol] + 1-O-methyl-Beta-D-glucuronate [cytosol]
   Genes: uidB

291. FMN transporter, periplasm
   FMN [cytosol] → FMN [periplasm]
   Genes: yeeO

292. Copper transport out via permease (no H+)
   Cu+ [cytosol] → Cu+ [periplasm]
   Genes: mscL or mscK or ynaI or ybdG or mscM or mscS or ybiO

293. Uric acid transporter
   H+ [periplasm] + Urate [periplasm] → H+ [cytosol] + Urate [cytosol]
   Genes: uacT

294. Methylpshophonic acid abc transporter
   ATP [cytosol] + H2O [cytosol] + Methylphosphonic acid [periplasm] → ADP [cytosol] + H+ [cytosol] + Methylphosphonic acid [cytosol] + Phosphate [cytosol]
   Genes: phnE1 and phnD and phnC

295. L-threonine transport via ABC system (periplasm)
   ATP [cytosol] + H2O [cytosol] + L-Threonine [periplasm] → ADP [cytosol] + H+ [cytosol] + Phosphate [cytosol] + L-Threonine [cytosol]
   Genes: livM and livG and livJ and livH and livF

296. L-threonine efflux transport via proton antiport (periplasm)
   H+ [periplasm] + L-Threonine [cytosol] → H+ [cytosol] + L-Threonine [periplasm]
   Genes: rhtA or rhtC

297. L-threonine  via sodium symport (periplasm)
   Sodium [periplasm] + L-Threonine [periplasm] → Sodium [cytosol] + L-Threonine [cytosol]
   Genes: sstT

298. L-threonine reversible transport via proton symport (periplasm)
   H+ [periplasm] + L-Threonine [periplasm] → H+ [cytosol] + L-Threonine [cytosol]
   Genes: tdcC

299. L-tryptophan reversible transport via proton symport (periplasm)
   H+ [periplasm] + L-Tryptophan [periplasm] ⇌ H+ [cytosol] + L-Tryptophan [cytosol]
   Genes: mtr or tnaB or aroP

300. L-tryptophan transport out (periplasm)
   L-Tryptophan [cytosol] → L-Tryptophan [periplasm]
   Genes: yddG

301. L-tyrosine reversible transport via proton symport (periplasm)
   H+ [periplasm] + L-Tyrosine [periplasm] ⇌ H+ [cytosol] + L-Tyrosine [cytosol]
   Genes: tyrP or aroP

302. L-tyrosine transport out (periplasm)
   L-Tyrosine [cytosol] → L-Tyrosine [periplasm]
   Genes: yddG

303. L-valine transport via ABC system (periplasm)
   ATP [cytosol] + H2O [cytosol] + L-Valine [periplasm] → ADP [cytosol] + H+ [cytosol] + Phosphate [cytosol] + L-Valine [cytosol]
   Genes: livH and livM and livJ and livG and livF

304. L-valine transport out via proton antiport (periplasm)
   H+ [periplasm] + L-Valine [cytosol] → H+ [cytosol] + L-Valine [periplasm]
   Genes: (ygaH and ygaZ) or yjeH

305. L-valine reversible transport via proton symport (periplasm)
   H+ [periplasm] + L-Valine [periplasm] → H+ [cytosol] + L-Valine [cytosol]
   Genes: brnQ

306. L-arabinose transport via proton symport (periplasm)
   L-Arabinose [periplasm] + H+ [periplasm] ⇌ L-Arabinose [cytosol] + H+ [cytosol]
   Genes: araE

307. L-arabinose transport via proton antiport (periplasm)
   L-Arabinose [cytosol] + H+ [periplasm] → L-Arabinose [periplasm] + H+ [cytosol]
   Genes: ydeA

308. L-arabinose transport via ABC system (periplasm), EC 3.6.3.17
   L-Arabinose [periplasm] + ATP [cytosol] + H2O [cytosol] → ADP [cytosol] + L-Arabinose [cytosol] + H+ [cytosol] + Phosphate [cytosol]
   Genes: araH and araF and araG

309. L-alanine transport via ABC system (periplasm)
   L-Alanine [periplasm] + ATP [cytosol] + H2O [cytosol] → ADP [cytosol] + L-Alanine [cytosol] + H+ [cytosol] + Phosphate [cytosol]
   Genes: livF and livM and livG and livJ and livH

310. L-alanine export via facilited diffusion
   L-Alanine [cytosol] → L-Alanine [periplasm]
   Genes: alaE

311. L-alanine transport in via sodium symport (periplasm)
   L-Alanine [periplasm] + Sodium [periplasm] → L-Alanine [cytosol] + Sodium [cytosol]
   Genes: yaaJ

312. L-alanine transport in via proton symport (periplasm)
   L-Alanine [periplasm] + H+ [periplasm] → L-Alanine [cytosol] + H+ [cytosol]
   Genes: cycA or dtpC

313. Choline transport via ABC system (periplasm)
   ATP [cytosol] + Choline [periplasm] + H2O [cytosol] → ADP [cytosol] + Choline [cytosol] + H+ [cytosol] + Phosphate [cytosol]
   Genes: yehX and yehW and osmF and yehY

314. Choline transport via proton antiport (periplasm)
   Choline [cytosol] + H+ [periplasm] → Choline [periplasm] + H+ [cytosol]
   Genes: emrE

315. Choline transport via proton symport (periplasm)
   Choline [periplasm] + H+ [periplasm] → Choline [cytosol] + H+ [cytosol]
   Genes: betT or yeaV

316. L-cysteine uptake via ABC system (periplasm), EC 3.6.3.21
   ATP [cytosol] + L-Cysteine [periplasm] + H2O [cytosol] → ADP [cytosol] + L-Cysteine [cytosol] + H+ [cytosol] + Phosphate [cytosol]
   Genes: tcyL and tcyJ and tcyN

317. L-cysteine export via ABC system (cytoplasm to periplasm), EC 3.6.3.21
   ATP [cytosol] + L-Cysteine [cytosol] + H2O [cytosol] → ADP [cytosol] + L-Cysteine [periplasm] + H+ [cytosol] + Phosphate [cytosol]
   Genes: cydD and cydC

318. L-cysteine export via facilitated transport
   L-Cysteine [cytosol] → L-Cysteine [periplasm]
   Genes: eamB or eamA

319. Lysine/Cadaverine antiporter (periplasm)
   1,5-Diaminopentane [cytosol] + H+ [periplasm] + L-Lysine [periplasm] → 1,5-Diaminopentane [periplasm] + H+ [cytosol] + L-Lysine [cytosol]
   Genes: cadB

320. L-lysine transport out via proton antiport (cytoplasm to periplasm)
   H+ [periplasm] + L-Lysine [cytosol] → H+ [cytosol] + L-Lysine [periplasm]
   Genes: argO or lysO

321. L-lysine transport via ABC system (periplasm), EC 3.6.3.21
   ATP [cytosol] + H2O [cytosol] + L-Lysine [periplasm] → ADP [cytosol] + H+ [cytosol] + L-Lysine [cytosol] + Phosphate [cytosol]
   Genes: hisQ and hisP and argT and hisM

322. L-lysine transport in via proton symport (periplasm)
   H+ [periplasm] + L-Lysine [periplasm] → H+ [cytosol] + L-Lysine [cytosol]
   Genes: lysP

323. Formate transport via diffusion (cytoplasm to periplasm)
   Formate [cytosol] → Formate [periplasm]
   Genes: focA or focB

324. Formate transport via proton symport (uptake only, periplasm)
   Formate [periplasm] + H+ [periplasm] → Formate [cytosol] + H+ [cytosol]
   Genes: focA or focB

325. L-carnitine/D-carnitine antiporter (periplasm)
   D-Carnitine [cytosol] + L-Carnitine [periplasm] → D-Carnitine [periplasm] + L-Carnitine [cytosol]
   Genes: caiT

326. D-carnitine outward transport (H+ antiport)
   D-Carnitine [periplasm] + H+ [periplasm] ⇌ D-Carnitine [cytosol] + H+ [cytosol]
   Genes: proP

327. D-carnitine transport via ABC system (periplasm)
   ATP [cytosol] + D-Carnitine [periplasm] + H2O [cytosol] → ADP [cytosol] + D-Carnitine [cytosol] + H+ [cytosol] + Phosphate [cytosol]
   Genes: proX and proV and proW

328. L-leucine transport via ABC system (periplasm)
   ATP [cytosol] + H2O [cytosol] + L-Leucine [periplasm] → ADP [cytosol] + H+ [cytosol] + L-Leucine [cytosol] + Phosphate [cytosol]
   Genes: (livG and livJ and livH and livF and livM) or (livK and livM and livG and livH and livF)

329. L-leucine transport out via proton antiport (periplasm)
   H+ [periplasm] + L-Leucine [cytosol] → H+ [cytosol] + L-Leucine [periplasm]
   Genes: leuE or yjeH

330. L-leucine reversible transport via proton symport (periplasm)
   H+ [periplasm] + L-Leucine [periplasm] → H+ [cytosol] + L-Leucine [cytosol]
   Genes: brnQ

331. Melibiose transport in via symport (periplasm)
   H+ [periplasm] + Melibiose [periplasm] → H+ [cytosol] + Melibiose [cytosol]
   Genes: melB or lacY

332. Melibiose transport in via antiport (periplasm)
   H+ [periplasm] + Melibiose [cytosol] → H+ [cytosol] + Melibiose [periplasm]
   Genes: ydeA

333. L-methionine transport via ABC system (periplasm)
   ATP [cytosol] + H2O [cytosol] + L-Methionine [periplasm] → ADP [cytosol] + H+ [cytosol] + L-Methionine [cytosol] + Phosphate [cytosol]
   Genes: metI and metQ and metN

334. L-methionine tranport out via proton antiport (periplasm)
   H+ [periplasm] + L-Methionine [cytosol] → H+ [cytosol] + L-Methionine [periplasm]
   Genes: leuE or yjeH

335. L-serine via sodium symport (periplasm)
   Sodium [periplasm] + L-Serine [periplasm] → Sodium [cytosol] + L-Serine [cytosol]
   Genes: sstT

336. L-serine export via facilitated transport
   L-Serine [cytosol] → L-Serine [periplasm]
   Genes: eamA

337. L-serine reversible transport via proton symport (periplasm)
   H+ [periplasm] + L-Serine [periplasm] → H+ [cytosol] + L-Serine [cytosol]
   Genes: sdaC or tdcC

338. L-isoleucine transport via ABC system (periplasm)
   ATP [cytosol] + H2O [cytosol] + L-Isoleucine [periplasm] → ADP [cytosol] + H+ [cytosol] + L-Isoleucine [cytosol] + Phosphate [cytosol]
   Genes: livM and livG and livJ and livH and livF

339. L-isoleucine transport out via proton antiport (periplasm)
   H+ [periplasm] + L-Isoleucine [cytosol] → H+ [cytosol] + L-Isoleucine [periplasm]
   Genes: yjeH

340. L-isoleucine reversible transport via proton symport (periplasm)
   H+ [periplasm] + L-Isoleucine [periplasm] → H+ [cytosol] + L-Isoleucine [cytosol]
   Genes: brnQ

341. Indole transport via proton symport, irreversible (periplasm)
   H+ [cytosol] + Indole [cytosol] → H+ [periplasm] + Indole [periplasm]
   Genes: acrF and acrE and tolC

342. Indole transport via proton symport, reversible (periplasm)
   H+ [periplasm] + Indole [periplasm] → H+ [cytosol] + Indole [cytosol]
   Genes: mtr

343. Inosine transport in via proton symport (periplasm)
   H+ [periplasm] + Inosine [periplasm] → H+ [cytosol] + Inosine [cytosol]
   Genes: nupG or xapB or nupC

344. Inosine transport out via proton antiport (perisplasm)
   H+ [periplasm] + Inosine [cytosol] → H+ [cytosol] + Inosine [periplasm]
   Genes: nepI

345. Glycine betaine transport via ABC system (periplasm)
   ATP [cytosol] + Glycine betaine [periplasm] + H2O [cytosol] → ADP [cytosol] + Glycine betaine [cytosol] + H+ [cytosol] + Phosphate [cytosol]
   Genes: (osmF and yehX and yehY and yehW) or (proV and proX and proW)

346. Glycine betaine transport via proton antiport (periplasm)
   Glycine betaine [cytosol] + H+ [periplasm] → Glycine betaine [periplasm] + H+ [cytosol]
   Genes: emrE

347. Glycine betaine transport via proton symport (periplasm)
   Glycine betaine [periplasm] + H+ [periplasm] → Glycine betaine [cytosol] + H+ [cytosol]
   Genes: yeaV or proP

348. Lactose transport via proton aniport (periplasm)
   H+ [periplasm] + Lactose [cytosol] → H+ [cytosol] + Lactose [periplasm]
   Genes: ydeA or setB or setA

349. Lactose transport via proton symport (periplasm)
   H+ [periplasm] + Lactose [periplasm] → H+ [cytosol] + Lactose [cytosol]
   Genes: lacY

350. Spermidine transport via ABC system (periplasm), EC 3.6.3.31
   ATP [cytosol] + H2O [cytosol] + Spermidine [periplasm] → ADP [cytosol] + H+ [cytosol] + Phosphate [cytosol] + Spermidine [cytosol]
   Genes: (potD and potB and potC and potA) or (ydcV and ydcU and ydcT and ydcS)

351. Spermidine transport out via proton antiport (periplasm)
   H+ [periplasm] + Spermidine [cytosol] → H+ [cytosol] + Spermidine [periplasm]
   Genes: mdtJ and mdtI

352. Manganese (Mn+2) transport in via proton symport (periplasm)
   H+ [periplasm] + Manganese [periplasm] → H+ [cytosol] + Manganese [cytosol]
   Genes: mntH

353. Manganese transport in via permease (no H+)
   Manganese [cytosol] → Manganese [periplasm]
   Genes: mntP

354. Uracil transport in via proton symport (periplasm)
   H+ [periplasm] + Uracil [periplasm] → H+ [cytosol] + Uracil [cytosol]
   Genes: uraA or rutG

355. Uracil export via facillitated diffusion (periplasm)
   Uracil [cytosol] → Uracil [periplasm]

356. Reduced glutathione via ABC system (periplasm)
   ATP [cytosol] + Reduced glutathione [periplasm] + H2O [cytosol] → ADP [cytosol] + Reduced glutathione [cytosol] + H+ [cytosol] + Phosphate [cytosol]
   Genes: gsiC and gsiB and gsiA and gsiD

357. Glutathione export via ABC system (cytoplasm to periplasm)
   ATP [cytosol] + Reduced glutathione [cytosol] + H2O [cytosol] → ADP [cytosol] + Reduced glutathione [periplasm] + H+ [cytosol] + Phosphate [cytosol]
   Genes: cydC and cydD

358. Guanosine transport in via proton symport (periplasm)
   Guanosine [periplasm] + H+ [periplasm] → Guanosine [cytosol] + H+ [cytosol]
   Genes: nupG

359. Guanosine transport out via proton antiport (periplasm)
   Guanosine [cytosol] + H+ [periplasm] → Guanosine [periplasm] + H+ [cytosol]
   Genes: nepI

360. L-phenylalanine reversible transport via proton symport (periplasm)
   H+ [periplasm] + L-Phenylalanine [periplasm] ⇌ H+ [cytosol] + L-Phenylalanine [cytosol]
   Genes: pheP or aroP

361. L-phenylalanine transport out (periplasm)
   L-Phenylalanine [cytosol] → L-Phenylalanine [periplasm]
   Genes: yddG

362. Glycine transport in via sodium symport (periplasm)
   Glycine [periplasm] + Sodium [periplasm] → Glycine [cytosol] + Sodium [cytosol]
   Genes: yaaJ

363. Glycine transport via facillitated diffusion
   Glycine [cytosol] ⇌ Glycine [periplasm]
   Genes: glpF

364. Glycine transport in via proton symport (periplasm)
   Glycine [periplasm] + H+ [periplasm] → Glycine [cytosol] + H+ [cytosol]
   Genes: yeaV or cycA

365. Quorum signal AI-2 exporter
   (2R,4S)-2-methyl-2,3,3,4-tetrahydroxytetrahydrofuran [cytosol] → (2R,4S)-2-methyl-2,3,3,4-tetrahydroxytetrahydrofuran [periplasm]
   Genes: tqsA

366. Autoinducer-2 ABC transporter
   ATP [cytosol] + H2O [cytosol] + (2R,4S)-2-methyl-2,3,3,4-tetrahydroxytetrahydrofuran [periplasm] → ADP [cytosol] + H+ [cytosol] + (2R,4S)-2-methyl-2,3,3,4-tetrahydroxytetrahydrofuran [cytosol] + Phosphate [cytosol]
   Genes: lsrB and lsrA and lsrD and lsrC